iECO26_1355 (pascalaldo/bigg_models_data): Lysine metabolism
Organism: an organism or community that the file does not name
3 reactions and 3 genes.
The model file names no subsystems; reactions are grouped by the subsystem or pathway that their identifiers have in BiGG, VMH, KEGG or MetaCyc, so a group may be only a fragment of its pathway.

1. Piperideine dehydrogenase, EC 1.5.1
   2 H2O + NAD+ + Piperideine → 5-Aminopentanoate + H+ + NADH  (cytosol)
   Genes: ECO26_4228

2. glutarate-semialdehyde:NAD+ oxidoreductase, EC 1.2.1.20
   H2O + NAD+ + 5-Oxopentanoate ⇌ Glutarate + 2 H+ + NADH  (cytosol)
   Genes: ECO26_3730

3. glutaryl-CoA synthetase, EC 6.2.1.6
   ATP + CoA + Glutarate → ADP + Glutaryl-CoA + Phosphate  (cytosol)
   Genes: ECO26_0789